Glycosylphosphatidylinositol (GPI)-anchor biosynthesis in Homo sapiens
Subsystem of Generic genome-scale metabolic model of Homo sapiens (QuantitativeBiology/ai-hackathon-humangem), a genome-scale metabolic model of Homo sapiens. It holds 31 reactions and 27 genes.

reaction | equation | compartment | EC | gene rule | PMID
phosphatidylinositol N-acetylglucosaminyltransferase (PI pool) | PI pool + UDP-N-acetylglucosamine -> H+ + N-acetyl-D-glucosaminylphosphatidylinositol + UDP | endoplasmic reticulum | 2.4.1.198 | (PIGQ and PIGH and PIGC and PIGA) or PYURF or PIGP or PIGY | -
phosphatidylinositol glycan anchor biosynthesis class L | H2O + N-acetyl-D-glucosaminylphosphatidylinositol -> 6-(alpha-D-glucosaminyl)-1-phosphatidyl-1D-myo-inositol + acetate | endoplasmic reticulum | 3.5.1.89 | PIGL | -
phosphatidylinositol glycan anchor biosynthesis class W | 6-(alpha-D-glucosaminyl)-1-phosphatidyl-1D-myo-inositol + palmitoyl-CoA -> CoA + glucosaminyl-acylphosphatidylinositol | endoplasmic reticulum | 2.3.-.- | PIGW | -
dolichyl-phosphate-D-mannose to dolichyl-phosphate conversion | dolichyl-phosphate-D-mannose + glucosaminyl-acylphosphatidylinositol -> dolichyl-phosphate + H+ + mgacpail heparan sulfate | endoplasmic reticulum | 2.4.1.- | PIGM and PIGX | -
phosphatidylinositol glycan anchor biosynthesis class V | dolichyl-phosphate-D-mannose + mgacpail heparan sulfate -> dolichyl-phosphate + H+ + m2gacpail heparan sulfate | endoplasmic reticulum | 2.4.1.- | PIGV | -
phosphatidylinositol glycan anchor biosynthesis class B | dolichyl-phosphate-D-mannose + m2gacpail heparan sulfate -> dolichyl-phosphate + H+ + m3gacpail heparan sulfate | endoplasmic reticulum | 2.4.1.- | PIGB | -
m3gacpail heparan sulfate to 1,2-diacylglycerol-LD-PE pool conversion | m3gacpail heparan sulfate + PE-LD pool -> 1,2-diacylglycerol-LD-PE pool + em3gacpail heparan sulfate | endoplasmic reticulum | - | PIGF or PIGO or PIGG | -
em3gacpail heparan sulfate to 1,2-diacylglycerol-LD-PE pool conversion | em3gacpail heparan sulfate + PE-LD pool -> 1,2-diacylglycerol-LD-PE pool + emem2gacpail heparan sulfate | endoplasmic reticulum | - | PIGF or PIGG | -
phosphatidylinositol glycan anchor biosynthesis class N | emem2gacpail heparan sulfate + PE-LD pool -> 1,2-diacylglycerol-LD-PE pool + gpi heparan sulfate | endoplasmic reticulum | 2.7.-.- | PIGN | -
glycophosphatidylinositol... to gpi_prot heparan sulfate conversion | glycophosphatidylinositol-(GPI)-anchored-protein-precursor + gpi heparan sulfate -> gpi_prot heparan sulfate + gpi_sig | endoplasmic reticulum | 2.6.1.- | PIGS and PIGU and PIGT and PIGK and GPAA1 | -
post-GPI attachment to proteins inositol deacylase (gpi_prot heparan sulfate) | gpi_prot heparan sulfate + H2O -> dgpi_prot heparan sulfate + H+ + palmitate | endoplasmic reticulum | 3.1.-.- | PGAP1 | -
phosphatidylinositol glycan anchor biosynthesis class N | em3gacpail heparan sulfate + PE-LD pool -> 1,2-diacylglycerol-LD-PE pool + em2emgacpail heparan sulfate | endoplasmic reticulum | 2.7.-.- | PIGN | -
phosphatidylinositol glycan anchor biosynthesis class Z | dolichyl-phosphate-D-mannose + em2emgacpail heparan sulfate -> dolichyl-phosphate + H+ + mem2emgacpail heparan sulfate | endoplasmic reticulum | 2.4.1.- | PIGZ | -
glycophosphatidylinositol-(GPI)-anchored-protein-precursor to gpi_sig conversion | glycophosphatidylinositol-(GPI)-anchored-protein-precursor + mem2emgacpail heparan sulfate -> gpi_sig + mem2emgacpail_prot heparan sulfate | endoplasmic reticulum | 2.6.1.- | PIGS and PIGU and PIGT and PIGK and GPAA1 | -
em2emgacpail heparan sulfate to 1,2-diacylglycerol-LD-PE pool conversion | em2emgacpail heparan sulfate + PE-LD pool -> 1,2-diacylglycerol-LD-PE pool + gpi heparan sulfate | endoplasmic reticulum | - | PIGF or PIGG | -
em2emgacpail heparan sulfate to em2emgacpail_prot heparan sulfate conversion | em2emgacpail heparan sulfate + glycophosphatidylinositol-(GPI)-anchored-protein-precursor -> em2emgacpail_prot heparan sulfate + gpi_sig | endoplasmic reticulum | 2.6.1.- | PIGS and PIGU and PIGT and PIGK and GPAA1 | -
post-GPI attachment to proteins inositol deacylase | em2emgacpail_prot heparan sulfate + H2O -> dem2emgacpail_prot heparan sulfate + H+ + palmitate | endoplasmic reticulum | 3.1.-.- | PGAP1 | -
phosphatidylinositol glycan anchor biosynthesis class N (m3gacpail heparan sulfate) | m3gacpail heparan sulfate + PE-LD pool -> 1,2-diacylglycerol-LD-PE pool + m2emgacpail heparan sulfate | endoplasmic reticulum | 2.7.-.- | PIGN | -
phosphatidylinositol glycan anchor biosynthesis class Z | dolichyl-phosphate-D-mannose + m2emgacpail heparan sulfate -> dolichyl-phosphate + H+ + m3emgacpail heparan sulfate | endoplasmic reticulum | 2.4.1.- | PIGZ | -
m3emgacpail heparan sulfate to 1,2-diacylglycerol-LD-PE pool conversion | m3emgacpail heparan sulfate + PE-LD pool -> 1,2-diacylglycerol-LD-PE pool + mem2emgacpail heparan sulfate | endoplasmic reticulum | - | PIGF or PIGO or PIGG | -
m2emgacpail heparan sulfate to 1,2-diacylglycerol-LD-PE pool conversion | m2emgacpail heparan sulfate + PE-LD pool -> 1,2-diacylglycerol-LD-PE pool + em2emgacpail heparan sulfate | endoplasmic reticulum | - | PIGF or PIGO or PIGG | -
glycophosphatidylinositol-(GPI)-anchored-protein-precursor to gpi_sig conversion | glycophosphatidylinositol-(GPI)-anchored-protein-precursor + m3gacpail heparan sulfate -> gpi_sig + m3gacpail_prot heparan sulfate | endoplasmic reticulum | 2.6.1.- | PIGS and PIGU and PIGT and PIGK and GPAA1 | -
phosphatidylinositol glycan anchor biosynthesis class N (m2gacpail heparan sulfate) | m2gacpail heparan sulfate + PE-LD pool -> 1,2-diacylglycerol-LD-PE pool + memgacpail heparan sulfate | endoplasmic reticulum | 2.7.-.- | PIGN | -
phosphatidylinositol glycan anchor biosynthesis class B | dolichyl-phosphate-D-mannose + memgacpail heparan sulfate -> dolichyl-phosphate + H+ + m2emgacpail heparan sulfate | endoplasmic reticulum | 2.4.1.- | PIGB | -
phosphatidylinositol glycan anchor biosynthesis class N (mgacpail heparan sulfate) | mgacpail heparan sulfate + PE-LD pool -> 1,2-diacylglycerol-LD-PE pool + emgacpail heparan sulfate | endoplasmic reticulum | 2.7.-.- | PIGN | -
phosphatidylinositol glycan anchor biosynthesis class V | dolichyl-phosphate-D-mannose + emgacpail heparan sulfate -> dolichyl-phosphate + H+ + memgacpail heparan sulfate | endoplasmic reticulum | 2.4.1.- | PIGV | -
glycoprotein-phosphatidylinositol phosphatidohydrolase | 6-(alpha-D-glucosaminyl)-1-phosphatidyl-1D-myo-inositol + H2O -> 6-(alpha-D-glucosaminyl)-1D-myo-inositol + 2 H+ + phosphatidate-LD-PI pool | endoplasmic reticulum | 3.1.4.50 | GPLD1 | -
dolichyl-beta-D-mannosyl-phosphate:protein-serine O-D-mannosyltransferase | dolichyl-phosphate + H+ + O-D-mannosylprotein <-> [protein]-L-serine + dolichyl-phosphate-D-mannose | cytosol | 2.4.1.109 | POMT2 or POMT1 | -
phosphatidylinositol N-acetylglucosaminyltransferase (PI pool) | PI pool + UDP-N-acetylglucosamine -> H+ + N-acetyl-D-glucosaminylphosphatidylinositol + UDP | cytosol | 2.4.1.198 | (PIGQ and PIGH and PIGC and PIGA) or PYURF or PIGP or PIGY | -
phosphatidylinositol glycan anchor biosynthesis class L | H2O + N-acetyl-D-glucosaminylphosphatidylinositol -> 6-(alpha-D-glucosaminyl)-1-phosphatidyl-1D-myo-inositol + acetate | cytosol | 3.5.1.89 | PIGL | -
phosphatidylinositol glycan anchor biosynthesis class W | 6-(alpha-D-glucosaminyl)-1-phosphatidyl-1D-myo-inositol + palmitoyl-CoA -> CoA + glucosaminyl-acylphosphatidylinositol | cytosol | 2.3.-.- | PIGW | -

Genes: PIGQ, PIGH, PIGC, PIGA, PYURF, PIGP, PIGY, PIGL, PIGW, GPLD1, POMT2, POMT1, PIGM, PIGX, PIGV, PIGB, PIGZ, PIGN, PIGF, PIGO, PIGG, PIGS, PIGU, PIGT, PIGK, GPAA1, PGAP1